One subsystem of Lactobacillus plantarum strain 1 (Tjmoutinho/Lactobacillus), a genome-scale metabolic model of Lactiplantibacillus plantarum: 43 reactions and 40 genes.
The model file names no subsystems; reactions are grouped by the subsystem or pathway that their identifiers have in BiGG, VMH, KEGG or MetaCyc, so a group may be only a fragment of its pathway.

- ATP + CMP + H+ <=> ADP + CDP in the cytosol. ATP:CMP phosphotransferase (EC 2.7.4.14, 2.7.4.25), encoded by 1590_._240_._peg_._2713.
- CDP + trdrd => H2O + dCDP + trdox in the cytosol. 2'-Deoxycytidine diphosphate:oxidized-thioredoxin 2'-oxidoreductase (EC 1.17.4.1), encoded by 1590_._240_._peg_._483 and 1590_._240_._peg_._858 and 1590_._240_._peg_._859.
- ATP + dCDP <=> ADP + dCTP in the cytosol. ATP:dCDP phosphotransferase (EC 2.7.4.6), encoded by 1590_._240_._peg_._218.
- ATP + H+ + dCMP <=> ADP + dCDP in the cytosol. ATP:dCMP phosphotransferase (EC 2.7.4.14, 2.7.4.25), encoded by 1590_._240_._peg_._2713.
- NADPH + H+ + trdox <=> NADP + trdrd in the cytosol. NADPH:oxidized-thioredoxin oxidoreductase (EC 1.6.4.5, 1.8.1.9), encoded by 1590_._240_._peg_._541 or 1590_._240_._peg_._793.
- CTP + trdrd => H2O + dCTP + trdox in the cytosol. 2'-Deoxyuridine 5'-triphosphate:oxydized-thioredoxin 2'-oxidoreductase (EC 1.17.4.2), encoded by 1590_._240_._peg_._1306.
- UTP + trdrd => H2O + dUTP + trdox in the cytosol. 2'-Deoxyuridine 5'-triphosphate:oxydized-thioredoxin 2'-oxidoreductase (EC 1.17.4.2), encoded by 1590_._240_._peg_._1306.
- ATP + dUDP <=> ADP + dUTP in the cytosol. ATP:dUDP phosphotransferase (EC 2.7.4.6), encoded by 1590_._240_._peg_._218.
- H2O + dUTP => PPi + 2 H+ + dUMP in the cytosol. dUTP nucleotidohydrolase (EC 3.6.1.19, 3.6.1.23), encoded by 1590_._240_._peg_._881 or 1590_._240_._peg_._2237.
- ATP + Deoxyuridine <=> ADP + H+ + dUMP in the cytosol. ATP:deoxyuridine 5'-phosphotransferase (EC 2.7.1.21), encoded by 1590_._240_._peg_._1331.
- ATP + H+ + dUMP <=> ADP + dUDP in the cytosol. ATP:dUMP phosphotransferase (EC 2.7.4.4, 2.7.4.9), encoded by 1590_._240_._peg_._938.
- 5-10-Methylenetetrahydrofolate + dUMP => dTMP + Dihydrofolate in the cytosol. 5,10-Methylenetetrahydrofolate:dUMP C-methyltransferase (EC 2.1.1.45), encoded by 1590_._240_._peg_._2702.
- ATP + Thymidine <=> ADP + H+ + dTMP in the cytosol. ATP:thymidine 5'-phosphotransferase (EC 2.7.1.21), encoded by 1590_._240_._peg_._1331.
- ATP + H+ + dTMP <=> ADP + dTDP in the cytosol. ATP:dTMP phosphotransferase (EC 2.7.4.12, 2.7.4.13, 2.7.4.9), encoded by 1590_._240_._peg_._850.
- ATP + dTDP <=> ADP + TTP in the cytosol. ATP:dTDP phosphotransferase (EC 2.7.4.6), encoded by 1590_._240_._peg_._218.
- UDP + trdrd => H2O + dUDP + trdox in the cytosol. 2'-Deoxyuridine 5'-diphosphate:oxidized-thioredoxin 2'-oxidoreductase (EC 1.17.4.1), encoded by 1590_._240_._peg_._483 and 1590_._240_._peg_._858 and 1590_._240_._peg_._859.
- ATP + CDP <=> ADP + CTP in the cytosol. ATP:CDP phosphotransferase (EC 2.7.4.6), encoded by 1590_._240_._peg_._218.
- ATP + NH3 + UTP <=> ADP + Phosphate + CTP + 2 H+ in the cytosol. UTP:ammonia ligase(ADP-forming) (EC 6.3.4.2), encoded by 1590_._240_._peg_._2466 or 1590_._240_._peg_._781.
- H2O + H+ + dCMP => NH3 + dUMP in the cytosol. dCMP aminohydrolase (EC 3.5.4.12), encoded by 1590_._240_._peg_._2181.
- PRPP + Orotate => PPi + H+ + Orotidylic acid in the cytosol. Orotidine-5'-phosphate:diphosphate phospho-alpha-D-ribosyl-transferase (EC 2.4.2.10), encoded by 1590_._240_._peg_._464 or 1590_._240_._peg_._443.
- H+ + Orotidylic acid => CO2 + UMP in the cytosol. orotidine-5'-phosphate carboxy-lyase (UMP-forming) (EC 4.1.1.23), encoded by 1590_._240_._peg_._463.
- GTP + Uridine <=> GDP + H+ + UMP in the cytosol. GTP:uridine 5'-phosphotransferase (EC 2.7.1.48), encoded by 1590_._240_._peg_._985.
- ATP + H+ + UMP <=> ADP + UDP in the cytosol. ATP:UMP phosphotransferase (EC 2.7.4.14, 2.7.4.22, 2.7.4.4), encoded by 1590_._240_._peg_._1572 or 1590_._240_._peg_._938.
- ATP + Uridine <=> ADP + H+ + UMP in the cytosol. ATP:uridine 5'-phosphotransferase (EC 2.7.1.48), encoded by 1590_._240_._peg_._985.
- ITP + Uridine <=> H+ + IDP + UMP in the cytosol. ITP:uridine 5'-phosphotransferase (EC 2.7.1.48), encoded by 1590_._240_._peg_._985.
- ITP + Cytidine <=> CMP + H+ + IDP in the cytosol. ITP:cytidine 5'-phosphotransferase (EC 2.7.1.48), encoded by 1590_._240_._peg_._2713.
- H2O + S-Dihydroorotate <=> H+ + N-Carbamoyl-L-aspartate in the cytosol. (S)-Dihydroorotate amidohydrolase (EC 3.5.2.3), encoded by 1590_._240_._peg_._459.
- GTP + Cytidine <=> GDP + CMP + H+ in the cytosol. GTP:cytidine 5'-phosphotransferase (EC 2.7.1.-, 2.7.1.48), encoded by 1590_._240_._peg_._985.
- H2O + 2',3'-Cyclic CMP => H+ + 3'-CMP in the cytosol. 2',3'-Cyclic CMP 3'-nucleotidohydrolase (EC 3.1.4.16), encoded by 1590_._240_._peg_._2243.
- NAD + Hydrouracil <=> NADH + H+ + Uracil in the cytosol. 5,6-Dihydrouracil:NAD+ oxidoreductase (EC 1.3.1.1), encoded by 1590_._240_._peg_._1783.
- Uracil + ribose-5-phosphate => H2O + Pseudouridine 5'-phosphate in the cytosol. uracil hydro-lyase (adding D-ribose 5-phosphate;pseudouridine-5'-phosphate-forming) (EC 3.2.-.-, 4.2.1.70), encoded by 1590_._240_._peg_._2331 and 1590_._240_._peg_._2718 and 1590_._240_._peg_._2972.
- Uracil + PRPP => PPi + H+ + UMP in the cytosol. UMP:diphosphate phospho-alpha-D-ribosyltransferase (EC 2.4.2.9), encoded by (1590_._240_._peg_._2973 or 1590_._240_._peg_._457) and 1590_._240_._peg_._1336.
- Phosphate + Uridine <=> Uracil + Ribose 1-phosphate in the cytosol. Uridine:phosphate alpha-D-ribosyltransferase (EC 2.4.2.2, 2.4.2.3), encoded by 1590_._240_._peg_._110.
- H2O + 2',3'-Cyclic UMP => H+ + 3'-UMP in the cytosol. 2',3'-Cyclic UMP 3'-nucleotidohydrolase (EC 3.1.4.16), encoded by 1590_._240_._peg_._2243.
- H2O + 2 ATP + L-Glutamine + H2CO3 => 2 ADP + Phosphate + L-Glutamate + 2 H+ + Carbamoylphosphate in the cytosol. hydrogen-carbonate:L-glutamine amido-ligase (ADP-forming, carbamate-phosphorylating) (EC 6.3.5.5), encoded by (1590_._240_._peg_._2442 or 1590_._240_._peg_._2974 or 1590_._240_._peg_._460) and (1590_._240_._peg_._2443 or 1590_._240_._peg_._2975 or 1590_._240_._peg_._461).
- L-Aspartate + Carbamoylphosphate => Phosphate + H+ + N-Carbamoyl-L-aspartate in the cytosol. Carbamoyl-phosphate:L-aspartate carbamoyltransferase (EC 2.1.3.2), encoded by 1590_._240_._peg_._458.
- ATP + Cytidine <=> ADP + CMP + H+ in the cytosol. ATP:cytidine 5'-phosphotransferase (EC 2.7.1.-, 2.7.1.213, 2.7.1.48), encoded by 1590_._240_._peg_._985.
- H2O + H+ + Deoxycytidine => NH3 + Deoxyuridine in the cytosol. Deoxycytidine aminohydrolase (EC 3.5.4.14, 3.5.4.5), encoded by 1590_._240_._peg_._950.
- H2O + H+ + Cytidine => NH3 + Uridine in the cytosol. Cytidine aminohydrolase (EC 3.5.4.5), encoded by 1590_._240_._peg_._950.
- NAD + Dihydrothymine <=> NADH + H+ + Thymine in the cytosol. 5,6-Dihydrothymine:NAD+ oxidoreductase (EC 1.3.1.1), encoded by 1590_._240_._peg_._1783.
- ATP + UDP <=> ADP + UTP in the cytosol. ATP:UDP phosphotransferase (EC 2.7.4.6), encoded by 1590_._240_._peg_._218.
- H2O + ATP + L-Glutamine + UTP => ADP + Phosphate + L-Glutamate + CTP + 2 H+ in the cytosol. UTP:L-glutamine amido-ligase (ADP-forming) (EC 6.3.4.2), encoded by 1590_._240_._peg_._2466 or 1590_._240_._peg_._781.
- UTP + Cytidine <=> UDP + CMP + H+ in the cytosol. UTP:cytidine 5'-phosphotransferase (EC 2.7.1.48), encoded by 1590_._240_._peg_._985.

Subsystem: Pyrimidine metabolism